Mergem of iABA974 (mergem v1.1.0) (AzizBenA/iABA974_SoF1_GEM): Inorganic Ion Transport and Metabolism
Organism: an organism or community that the file does not name
58 reactions and 61 genes.
The model file names no subsystems; reactions are grouped by the subsystem or pathway that their identifiers have in BiGG, VMH, KEGG or MetaCyc, so a group may be only a fragment of its pathway.

1. Arsenate reductase (ASR), EC 1.20.4.1
   Arsenate + 2 Reduced glutathione + 2 H+ -> Arsenite + Oxidized glutathione + H2O  (cytosol)
   Genes: AAFOLC_03490 or AAFOLC_03810

2. Calcium (Ca+2) transport out via proton antiport (periplasm) (CA2t3pp)
   Calcium [cytosol] + H+ [periplasm] -> Calcium [periplasm] + H+ [cytosol]
   Genes: AAFOLC_10955

3. Copper (Cu+2) ABC transporter (periplasm) (CU2abcpp), EC 3.6.3.4
   ATP [cytosol] + Copper [cytosol] + H2O [cytosol] -> ADP [cytosol] + Copper [periplasm] + H+ [cytosol] + Phosphate [cytosol]
   Genes: AAFOLC_00825 or AAFOLC_21225

4. FMNH2-dependent monooxygenase (methanesulfonate) (FDMO2), EC 1.14.14.34, 1.14.14.5
   Reduced FMN + Methanesulfonate + O2 -> Formaldehyde + FMN + H2O + H+ + Sulfite  (cytosol)

5. Iron transport from ferric-dicitrate via ABC system (periplasm) (FE3DCITabcpp)
   ATP [cytosol] + Fe(III)dicitrate [periplasm] + H2O [cytosol] -> ADP [cytosol] + 2 Citrate [cytosol] + Iron (Fe3+) [cytosol] + H+ [cytosol] + Phosphate [cytosol]

6. Fe-enterobactin transport via ABC system (periplasm) (FEENTERabcpp), EC 3.6.3.34
   ATP [cytosol] + Fe-enterobactin [periplasm] + H2O [cytosol] -> ADP [cytosol] + Fe-enterobactin [cytosol] + H+ [cytosol] + Phosphate [cytosol]

7. Fe-enterobactin reduction (Fe(III)-unloading) (FEENTERR3)
   2 Fe-enterobactin + Reduced riboflavin -> 2 Enterochelin + 2 Fe2+ + 2 H+ + Riboflavin  (cytosol)

8. Iron (Fe+2) transport out via proton antiport (periplasm) (FE2t3pp)
   Fe2+ [cytosol] + H+ [periplasm] -> Fe2+ [periplasm] + H+ [cytosol]
   Genes: AAFOLC_04330

9. Iron (II) transport via ABC system (periplasm) (FE2abcpp)
   ATP [cytosol] + Fe2+ [periplasm] + H2O [cytosol] -> ADP [cytosol] + Fe2+ [cytosol] + H+ [cytosol] + Phosphate [cytosol]
   Genes: AAFOLC_02075 and AAFOLC_02080 and AAFOLC_02085 and AAFOLC_02090

10. Ferroxidase (FEROc), EC 1.16.3.1
   4 Fe2+ + 4 H+ + O2 -> 4 Iron (Fe3+) + 2 H2O  (cytosol)
   Genes: AAFOLC_05550

11. Iron (II) transport in via proton symport (periplasm) (FE2t2pp)
   Fe2+ [periplasm] + H+ [periplasm] -> Fe2+ [cytosol] + H+ [cytosol]
   Genes: AAFOLC_04380

12. Ferroxidase (FEROpp), EC 1.16.3.1
   4 Fe2+ + 4 H+ + O2 -> 4 Iron (Fe3+) + 2 H2O  (periplasm)
   Genes: AAFOLC_14520

13. Iron (III) transport via ABC system (periplasm to cytoplasm) (FE3abcpp), EC 3.6.3.30
   ATP [cytosol] + Iron (Fe3+) [periplasm] + H2O [cytosol] -> ADP [cytosol] + Iron (Fe3+) [cytosol] + H+ [cytosol] + Phosphate [cytosol]
   Genes: AAFOLC_15655 or (AAFOLC_14510 and AAFOLC_15655) or (AAFOLC_14510 and AAFOLC_14515 and AAFOLC_15655)

14. Enterochelin transport (secretion periplasm) (FEENTERtex)
   Enterochelin [periplasm] + H+ [periplasm] -> Enterochelin [extracellular space] + H+ [cytosol]

15. Mercury (Hg+2) ABC transporter (periplasm) (HG2abcpp)
   ATP [cytosol] + H2O [cytosol] + Mercury charged 2 [cytosol] -> ADP [cytosol] + H+ [cytosol] + Mercury charged 2 [periplasm] + Phosphate [cytosol]
   Genes: AAFOLC_00825

16. Mercury (Hg+2) transport out via proton antiport (periplasm) (HG2t3pp)
   H+ [periplasm] + Mercury charged 2 [cytosol] -> H+ [cytosol] + Mercury charged 2 [periplasm]
   Genes: AAFOLC_04330

17. Magnesium (+2) transport in via diffusion (MG2tpp), EC 3.6.3.2, 7.2.2.14
   Magnesium [periplasm] -> Magnesium [cytosol]
   Genes: AAFOLC_09525 or AAFOLC_16170

18. Magnesium (Mg+2) ABC transporter (ubtake, periplasm) (MG2uabcpp), EC 3.6.3.2
   ATP [cytosol] + H2O [cytosol] + Magnesium [periplasm] -> ADP [cytosol] + H+ [cytosol] + Magnesium [cytosol] + Phosphate [cytosol]
   Genes: AAFOLC_10735 or (AAFOLC_00625 and AAFOLC_17185)

19. Molybdate transport via ABC system (periplasm) (MOBDabcpp), EC 3.6.3.29
   ATP [cytosol] + H2O [cytosol] + Molybdate [periplasm] -> ADP [cytosol] + H+ [cytosol] + Molybdate [cytosol] + Phosphate [cytosol]
   Genes: AAFOLC_07500 or AAFOLC_09745 or AAFOLC_18160 or AAFOLC_18175 or (AAFOLC_07500 and AAFOLC_18160) or (AAFOLC_09745 and AAFOLC_09750 and AAFOLC_09755) or (AAFOLC_18160 and AAFOLC_18165 and AAFOLC_18170 and AAFOLC_18175)

20. Sodium proton antiporter (H:NA is 2) (periplasm) (NAt3_2pp)
   2 H+ [periplasm] + Sodium [cytosol] -> 2 H+ [cytosol] + Sodium [periplasm]
   Genes: AAFOLC_20700

21. Sodium transport out via proton antiport (cytoplasm to periplasm) (NAt3pp)
   H+ [periplasm] + Sodium [cytosol] -> H+ [cytosol] + Sodium [periplasm]
   Genes: AAFOLC_00740 or AAFOLC_10955

22. Ammonia reversible transport (periplasm) (NH4tpp)
   Ammonium [periplasm] <-> Ammonium [cytosol]
   Genes: AAFOLC_00880 (can also be spontaneous)

23. O2 transport via diffusion (periplasm) (O2tpp)
   O2 [periplasm] <-> O2 [cytosol]
   Genes: none (spontaneous)

24. Phosphate transport via ABC system (uptake, periplasm) (PIuabcpp), EC 3.6.3.27
   ATP [cytosol] + H2O [cytosol] + Phosphate [periplasm] -> ADP [cytosol] + H+ [cytosol] + 2 Phosphate [cytosol]
   Genes: AAFOLC_16485 or (AAFOLC_05170 and AAFOLC_05180 and AAFOLC_05185) or (AAFOLC_05170 and AAFOLC_05175 and AAFOLC_05180 and AAFOLC_05185)

25. Salmochelin S4 Fe III transport via ABC system periplasm (SALCHS4FEabcpp)
   ATP [cytosol] + H2O [cytosol] + Salmochelin-S4-Fe-III [periplasm] -> ADP [cytosol] + H+ [cytosol] + Phosphate [cytosol] + Salmochelin-S4-Fe-III [cytosol]

26. Salmochelin S4 Fe III reduction Fe III unloading (SALCHS4FER1)
   FADH2 + 2 Salmochelin-S4-Fe-III -> FAD + 2 Fe2+ + 2 H+ + 2 Salmochelin-S4  (cytosol)

27. Salmochelin S4 transport secretion periplasm (SALCHS4tex)
   H+ [periplasm] + Salmochelin-S4 [periplasm] -> H+ [cytosol] + Salmochelin-S4 [extracellular space]

28. Selenite transport via diffusion, cytosol (SELTt)
   Selenite [extracellular space] <-> Selenite [cytosol]

29. Selenatenate transport via ABC system (periplasm) (SELabcpp)
   ATP [cytosol] + H2O [cytosol] + Selenate [periplasm] -> ADP [cytosol] + H+ [cytosol] + Phosphate [cytosol] + Selenate [cytosol]
   Genes: AAFOLC_18160 or (AAFOLC_11255 and AAFOLC_13370) or (AAFOLC_18165 and AAFOLC_18175) or (AAFOLC_01820 and AAFOLC_19670 and AAFOLC_19675)

30. Selenate transport via proton symport (periplasm) (SELtpp)
   2 H+ [periplasm] + Selenate [periplasm] -> 2 H+ [cytosol] + Selenate [cytosol]
   Genes: AAFOLC_07500

31. Selenite ABC transporter (periplasm) (SLNTabcpp)
   ATP [cytosol] + H2O [cytosol] + Selenite [periplasm] -> ADP [cytosol] + H+ [cytosol] + Phosphate [cytosol] + Selenite [cytosol]
   Genes: AAFOLC_18160

32. Selenite transport via proton symport (periplasm) (SLNTtpp)
   H+ [periplasm] + Selenite [periplasm] -> H+ [cytosol] + Selenite [cytosol]
   Genes: AAFOLC_07500

33. Sulfate transport in via proton symport (periplasm to cytoplasm) (SO4t2pp)
   H+ [periplasm] + Sulfate [periplasm] -> H+ [cytosol] + Sulfate [cytosol]
   Genes: AAFOLC_09845

34. Hydrogen sulfide oxidation (H2SO)
   Hydrogen sulfide + 2 O2 <-> 2 H+ + Sulfate  (cytosol)

35. Sulfate transport via ABC system (periplasm) (SULabcpp), EC 3.6.3.25
   ATP [cytosol] + H2O [cytosol] + Sulfate [periplasm] -> ADP [cytosol] + H+ [cytosol] + Phosphate [cytosol] + Sulfate [cytosol]
   Genes: AAFOLC_02605 or AAFOLC_07500 or AAFOLC_18160 or AAFOLC_18175 or (AAFOLC_07500 and AAFOLC_18160) or (AAFOLC_18165 and AAFOLC_18175) or (AAFOLC_09745 and AAFOLC_09750 and AAFOLC_09755) or (AAFOLC_18160 and AAFOLC_18165 and AAFOLC_18170 and AAFOLC_18175)

36. Thiosulfate transport via ABC system (periplasm) (TSULabcpp), EC 3.6.3.25
   ATP [cytosol] + H2O [cytosol] + Thiosulfate [periplasm] -> ADP [cytosol] + H+ [cytosol] + Phosphate [cytosol] + Thiosulfate [cytosol]
   Genes: AAFOLC_07500 or AAFOLC_18160 or AAFOLC_18175 or (AAFOLC_07500 and AAFOLC_18160) or (AAFOLC_18165 and AAFOLC_18175) or (AAFOLC_18160 and AAFOLC_18165 and AAFOLC_18170 and AAFOLC_18175)

37. Cadmium (Cd+2) ABC transporter (periplasm) (CD2abcpp), EC 3.6.3.3, 3.6.3.46
   ATP [cytosol] + Cadmium [cytosol] + H2O [cytosol] -> ADP [cytosol] + Cadmium [periplasm] + H+ [cytosol] + Phosphate [cytosol]
   Genes: AAFOLC_00825

38. Cadmium (+2) transport in via permease (no H+) (CD2tpp)
   Cadmium [periplasm] -> Cadmium [cytosol]

39. Cadmium (Cd+2) transport out via proton antiport (periplasm) (CD2t3pp)
   Cadmium [cytosol] + H+ [periplasm] -> Cadmium [periplasm] + H+ [cytosol]
   Genes: AAFOLC_04330 or AAFOLC_10860

40. Chloride transport out via proton antiport (2:1) (periplasm) (CLt3_2pp)
   2 Chloride [cytosol] + H+ [periplasm] -> 2 Chloride [periplasm] + H+ [cytosol]
   Genes: AAFOLC_07380

41. Chloride ion transport in via diffusion (periplasm) (CLtipp)
   Chloride [periplasm] -> Chloride [cytosol]

42. Cobalt (Co+2) ABC transporter (periplasm) (COBALT2abcpp)
   ATP [cytosol] + Co2+ [cytosol] + H2O [cytosol] -> ADP [cytosol] + Co2+ [periplasm] + H+ [cytosol] + Phosphate [cytosol]
   Genes: AAFOLC_00825 or (AAFOLC_00780 and AAFOLC_17405)

43. Cobalt transport in via permease (no H+) (COBALT2tpp)
   Co2+ [periplasm] -> Co2+ [cytosol]
   Genes: AAFOLC_09525

44. Cobalt (Co+2) transport out via proton antiport (periplasm) (COBALT2t3pp)
   Co2+ [cytosol] + H+ [periplasm] -> Co2+ [periplasm] + H+ [cytosol]
   Genes: AAFOLC_04330 or AAFOLC_10860

45. Cobalt II transport via ABC system periplasm I (Cobalt2abcppI)
   ATP [cytosol] + Co2+ [periplasm] + H2O [cytosol] -> ADP [cytosol] + Co2+ [cytosol] + H+ [cytosol] + Phosphate [cytosol]
   Genes: AAFOLC_00780 or (AAFOLC_00780 and AAFOLC_17405)

46. Potassium ABC transporter (periplasm) (Kabcpp), EC 3.6.3.10, 3.6.3.12
   ATP [cytosol] + H2O [cytosol] + Potassium [periplasm] -> ADP [cytosol] + H+ [cytosol] + Potassium [cytosol] + Phosphate [cytosol]
   Genes: AAFOLC_19080 or (AAFOLC_19090 and AAFOLC_19095) or (AAFOLC_19085 and AAFOLC_19090 and AAFOLC_19095)

47. Potassium transport out via proton antiport (periplasm) (Kt3pp)
   H+ [periplasm] + Potassium [cytosol] -> H+ [cytosol] + Potassium [periplasm]
   Genes: AAFOLC_00665 or AAFOLC_00740 or AAFOLC_10955 or AAFOLC_12935 or AAFOLC_13150 or AAFOLC_16710

48. Potassium transport in via proton symport (periplasm) (Kt2pp)
   H+ [periplasm] + Potassium [periplasm] -> H+ [cytosol] + Potassium [cytosol]
   Genes: AAFOLC_05870 or AAFOLC_15050 or (AAFOLC_15050 and AAFOLC_21205)

49. Manganese (Mn+2) transport out via proton antiport (periplasm) (MN2t3pp)
   H+ [periplasm] + Manganese [cytosol] -> H+ [cytosol] + Manganese [periplasm]
   Genes: AAFOLC_04330 or AAFOLC_10860

50. Manganese Mn2 transport via ABC system periplasm (MNabc_1), EC 3.6.3.35
   ATP [cytosol] + H2O [cytosol] + Manganese [periplasm] -> ADP [cytosol] + H+ [cytosol] + Manganese [cytosol] + Phosphate [cytosol]
   Genes: (AAFOLC_10995 and AAFOLC_11005) or (AAFOLC_02075 and AAFOLC_02080 and AAFOLC_02085) or (AAFOLC_02075 and AAFOLC_02080 and AAFOLC_02085 and AAFOLC_02090)

51. Nickle (Ni+2) ABC transporter (periplasm) (NI2abcpp), EC 3.6.3.24
   ATP [cytosol] + H2O [cytosol] + Nickel [cytosol] -> ADP [cytosol] + H+ [cytosol] + Nickel [periplasm] + Phosphate [cytosol]
   Genes: AAFOLC_00825

52. Nickel (+2) transport in via permease (no H+) (NI2tpp)
   Nickel [periplasm] -> Nickel [cytosol]
   Genes: AAFOLC_09525

53. Nickle (Ni+2) transport out via proton antiport (periplasm) (NI2t3pp)
   H+ [periplasm] + Nickel [cytosol] -> H+ [cytosol] + Nickel [periplasm]
   Genes: AAFOLC_04330 or AAFOLC_10860

54. Nickel transport via ABC system (uptake, periplasm) (NI2uabcpp), EC 3.6.3.24
   ATP [cytosol] + H2O [cytosol] + Nickel [periplasm] -> ADP [cytosol] + H+ [cytosol] + Nickel [cytosol] + Phosphate [cytosol]
   Genes: AAFOLC_17405 or (AAFOLC_00780 and AAFOLC_17405)

55. Zinc (Zn+2) ABC transporter, efflux (periplasm) (ZN2abcpp), EC 3.6.3.5
   ATP [cytosol] + H2O [cytosol] + Zinc [cytosol] -> ADP [cytosol] + H+ [cytosol] + Phosphate [cytosol] + Zinc [periplasm]
   Genes: AAFOLC_00825

56. Zinc transport in via permease (no H+) (ZN2tpp)
   Zinc [periplasm] -> Zinc [cytosol]

57. Zinc (Zn+2) transport out via proton antiport (periplasm) (ZN2t3pp)
   H+ [periplasm] + Zinc [cytosol] -> H+ [cytosol] + Zinc [periplasm]
   Genes: AAFOLC_04330 or AAFOLC_10860

Boundary reactions, extracellular space, both ways: Chloride.